Thiamine metabolism - Rhodococcus pyridinivorans TG9
KEGG pathway rby00730
Organism: Rhodococcus pyridinivorans TG9 (Prokaryotes > Bacteria > Actinomycetota > Rhodococcus)
Projected from a reference pathway through KEGG orthologs, so not all of it need apply to this organism.
Class: Metabolism > Metabolism of cofactors and vitamins

[Thiamine salvage pathway, HMP/HET => TMP (module M00899, complete in this genome)]
1) 5-(2-Hydroxyethyl)-4-methylthiazole => 4-Methyl-5-(2-phosphooxyethyl)thiazole. ATP + 5-(2-Hydroxyethyl)-4-methylthiazole <=> ADP + 4-Methyl-5-(2-phosphooxyethyl)thiazole (R04448, EC 2.7.1.50). Catalysed by hydroxyethylthiazole kinase: CEJ39_04395.
2) New starting compound: 4-Amino-5-hydroxymethyl-2-methylpyrimidine => 4-Amino-2-methyl-5-(phosphooxymethyl)pyrimidine. ATP + 4-Amino-5-hydroxymethyl-2-methylpyrimidine <=> ADP + 4-Amino-2-methyl-5-(phosphooxymethyl)pyrimidine (R03471, EC 2.7.1.49). Catalysed by hydroxymethylpyrimidine/phosphomethylpyrimidine kinase: thiD (CEJ39_20975).
3) 4-Amino-2-methyl-5-(phosphooxymethyl)pyrimidine => 4-Amino-5-hydroxymethyl-2-methylpyrimidine diphosphate. ATP + 4-Amino-2-methyl-5-(phosphooxymethyl)pyrimidine <=> ADP + 4-Amino-5-hydroxymethyl-2-methylpyrimidine diphosphate (R04509, EC 2.7.4.7). Catalysed by hydroxymethylpyrimidine/phosphomethylpyrimidine kinase: thiD.
4) 4-Amino-5-hydroxymethyl-2-methylpyrimidine diphosphate + 4-Methyl-5-(2-phosphooxyethyl)thiazole => Thiamin monophosphate. 4-Amino-5-hydroxymethyl-2-methylpyrimidine diphosphate + 4-Methyl-5-(2-phosphooxyethyl)thiazole <=> Diphosphate + Thiamin monophosphate (R03223, EC 2.5.1.3). Catalysed by thiamine-phosphate pyrophosphorylase: CEJ39_21015.

[Thiamine biosynthesis, prokaryotes, AIR (+ DXP/glycine) => TMP/TPP (module M00895, partly present)]
1) Sulfur-carrier protein => Adenylyl-[sulfur-carrier protein]. Reaction R07459. No gene is listed for this step.
2) Adenylyl-[sulfur-carrier protein] => Thiocarboxy-[sulfur-carrier protein]. Reaction R07461. No gene is listed for this step.
3) New starting compound: Glycine => Iminoglycine. Glycine + Oxygen <=> Iminoglycine + Hydrogen peroxide (R07463, EC 1.4.3.19). Catalysed by glycine oxidase: thiO (CEJ39_21010).
4) 1-Deoxy-D-xylulose 5-phosphate + Iminoglycine + Thiocarboxy-[sulfur-carrier protein] => 2-[(2R,5Z)-2-Carboxy-4-methylthiazol-5(2H)-ylidene]ethyl phosphate. 1-Deoxy-D-xylulose 5-phosphate + Iminoglycine + Thiocarboxy-[sulfur-carrier protein] <=> 2-[(2R,5Z)-2-Carboxy-4-methylthiazol-5(2H)-ylidene]ethyl phosphate + Sulfur-carrier protein + 2 H2O (R10247, EC 2.8.1.10). Catalysed by thiazole synthase: thiG (CEJ39_21000).
5) 2-[(2R,5Z)-2-Carboxy-4-methylthiazol-5(2H)-ylidene]ethyl phosphate => 2-(2-Carboxy-4-methylthiazol-5-yl)ethyl phosphate. Reaction R09977. No gene is listed for this step.
6) New starting compound: Aminoimidazole ribotide => 4-Amino-2-methyl-5-(phosphooxymethyl)pyrimidine. Aminoimidazole ribotide + S-Adenosyl-L-methionine <=> 4-Amino-2-methyl-5-(phosphooxymethyl)pyrimidine + 5'-Deoxyadenosine + L-Methionine + Formate + CO (R03472, EC 4.1.99.17). Catalysed by phosphomethylpyrimidine synthase: CEJ39_00340.
7) 4-Amino-2-methyl-5-(phosphooxymethyl)pyrimidine => 4-Amino-5-hydroxymethyl-2-methylpyrimidine diphosphate. Reaction R04509 (thiD), as in step 3 of module M00899.
8) 4-Amino-5-hydroxymethyl-2-methylpyrimidine diphosphate + 2-(2-Carboxy-4-methylthiazol-5-yl)ethyl phosphate => Thiamin monophosphate. 4-Amino-5-hydroxymethyl-2-methylpyrimidine diphosphate + 2-(2-Carboxy-4-methylthiazol-5-yl)ethyl phosphate <=> Thiamin monophosphate + Diphosphate + CO2 (R10712, EC 2.5.1.3). Catalysed by thiamine-phosphate pyrophosphorylase: CEJ39_21015.
9) Thiamin monophosphate => Thiamin diphosphate. ATP + Thiamin monophosphate <=> ADP + Thiamin diphosphate (R00617, EC 2.7.4.16). Catalysed by thiamine-monophosphate kinase: CEJ39_11460.

[Further reactions]
Thiamin monophosphate => Thiamine. Thiamin monophosphate + H2O <=> Thiamine + Orthophosphate (R02135, EC 3.1.3.100). Catalysed by ribosome biogenesis GTPase / thiamine phosphate phosphatase: rsgA (CEJ39_14020), rsgA (CEJ39_18435).
Thiamin diphosphate => Thiamin monophosphate. Thiamin diphosphate + H2O <=> Thiamin monophosphate + Orthophosphate (R00615, EC 3.6.1.-). Catalysed by ribosome biogenesis GTPase / thiamine phosphate phosphatase: rsgA.
Thiamin diphosphate => Thiamin triphosphate. Thiamin diphosphate + ADP <=> Thiamin triphosphate + AMP (R11319, EC 2.7.4.3). Catalysed by adenylate kinase: CEJ39_19390.
D-Glyceraldehyde 3-phosphate + Pyruvate => 1-Deoxy-D-xylulose 5-phosphate. Pyruvate + D-Glyceraldehyde 3-phosphate <=> 1-Deoxy-D-xylulose 5-phosphate + CO2 (R05636, EC 2.2.1.7). Catalysed by 1-deoxy-D-xylulose-5-phosphate synthase: dxs (CEJ39_12610).
[Enzyme]-cysteine + L-Cysteine => [Enzyme]-S-sulfanylcysteine. [Enzyme]-cysteine + L-Cysteine <=> [Enzyme]-S-sulfanylcysteine + L-Alanine (R07460, EC 2.8.1.7). Catalysed by cysteine desulfurase: CEJ39_17785.

[Modules complete in this genome]
Thiamine salvage pathway, HMP/HET => TMP (M00899)
